O-glycan metabolism in Homo sapiens
Subsystem of blankName (saracardoso/Metabolic_Models), a genome-scale metabolic model of Homo sapiens. It holds 19 reactions and 33 genes.

1. MAR07197
   [protein] + serine -> [protein]-L-serine + H2O  (cytosol) Closed in the default model.

2. MAR07436, EC 2.4.1.41
   [protein]-L-serine + UDP-N-acetyl-D-galactosamine -> H+ + Tn-antigen + UDP  (Golgi apparatus)
   Genes: GALNT16 or GALNTL5 or GALNT7 or GALNT18 or GALNT3 or GALNT12 or GALNT8 or GALNT15 or GALNT5 or GALNT6 or GALNT1 or GALNT2 or GALNT13 or GALNT14 or GALNT10 or GALNTL6 or GALNT11 or GALNT9 or GALNT17 or GALNT4 or POC1B-GALNT4
   KEGG R05907; MetaNetX MNXR100001, MNXR109937

3. MAR07174, EC 2.4.1.147
   Tn-antigen + UDP-N-acetylglucosamine -> core 3 + H+ + UDP  (Golgi apparatus)
   Genes: B3GNT6
   KEGG R05909; MetaNetX MNXR96855

4. MAR07175, EC 2.4.1.148
   core 3 + UDP-N-acetylglucosamine -> core 4 + H+ + UDP  (Golgi apparatus)
   Genes: GCNT3 or B3GNT6
   KEGG R05915; MetaNetX MNXR96856

5. MAR07180, EC 2.4.1.102
   Tn-antigen + UDP-N-acetylglucosamine -> G00031 + H+ + UDP  (Golgi apparatus)
   Genes: GCNT3 or GCNT4 or GCNT1
   KEGG R05910; MetaNetX MNXR109938

6. MAR07181, EC 2.4.1.-
   G00031 + UDP-galactose -> G00032 + H+ + UDP  (Golgi apparatus)
   Genes: B4GALT5
   KEGG R07628; MetaNetX MNXR111230

7. MAR07183, EC 2.4.99.3
   CMP-N-acetylneuraminate + Tn-antigen -> CMP + H+ + sialyl-Tn antigen  (Golgi apparatus)
   Genes: ST6GALNAC1
   KEGG R05911; MetaNetX MNXR102026

8. MAR07438, EC 2.4.1.122
   Tn-antigen + UDP-galactose -> H+ + T-antigen + UDP  (Golgi apparatus)
   Genes: C1GALT1 or C1GALT1C1
   KEGG R05908; MetaNetX MNXR101800

9. MAR07171, EC 2.4.99.4
   CMP-N-acetylneuraminate + T-antigen -> CMP + H+ + sialyl-T antigen  (Golgi apparatus)
   Genes: ST3GAL1 or ST3GAL4 or ST3GAL2
   KEGG R05913; MetaNetX MNXR104147, MNXR108986

10. MAR07172, EC 2.4.99.3
   CMP-N-acetylneuraminate + sialyl-T antigen -> CMP + disialyl-T antigen + H+  (Golgi apparatus)
   Genes: ST6GALNAC1
   KEGG R05914; MetaNetX MNXR102025, MNXR109939

11. MAR07440, EC 2.4.1.102
   T-antigen + UDP-N-acetylglucosamine -> core 2 + H+ + UDP  (Golgi apparatus)
   Genes: GCNT3 or GCNT4 or GCNT1
   MetaNetX MNXR96854

12. MAR08255, EC 2.4.1.-
   core 2 + UDP-N-acetylglucosamine -> glcnac-alpha-1,4-core 2 + H+ + UDP  (Golgi apparatus)
   Genes: A4GNT
   MetaNetX MNXR95131 Closed in the default model.

13. MAR08254, EC 2.4.1.-
   T-antigen + UDP-N-acetylglucosamine -> glcnac-alpha-1,4-core 1 + H+ + UDP  (Golgi apparatus)
   Genes: A4GNT
   MetaNetX MNXR95130 Closed in the default model.

14. MAR08256
   Tn-antigen + UDP-N-acetyl-D-galactosamine -> core 5 + H+ + UDP  (Golgi apparatus)
   MetaNetX MNXR96858 Closed in the default model.

15. MAR08257
   Tn-antigen + UDP-N-acetylglucosamine -> core 6 + H+ + UDP  (Golgi apparatus)
   Genes: GCNT1
   MetaNetX MNXR96859

16. MAR08258
   core 6 + UDP-galactose -> F1alpha + H+ + UDP  (Golgi apparatus)
   MetaNetX MNXR101801

17. MAR08260
   Tn-antigen + UDP-N-acetyl-D-galactosamine -> core 7 + H+ + UDP  (Golgi apparatus)
   MetaNetX MNXR96860 Closed in the default model.

18. MAR08261
   Tn-antigen + UDP-galactose -> core 8 + H+ + UDP  (Golgi apparatus)
   MetaNetX MNXR96863 Closed in the default model.

19. Galnac Transferase, Golgi Apparatus, EC 2.4.1.41
   UDP-N-acetyl-D-galactosamine + Protein-Linked Serine Or Threonine Residue (O-Glycosylation Site) -> H+ + Tn-antigen + UDP  (Golgi apparatus)
   Genes: GALNT7 or GALNT3 or GALNT12 or GALNT8 or GALNT15 or GALNT5 or GALNT6 or GALNT1 or GALNT2 or GALNT13 or GALNT14 or GALNT10 or GALNT11 or GALNT9 or GALNT4
   Evidence: PMID 10767557, 12417297, 12507512, 12634319, 15147861, 9765313
   MetaNetX MNXR100001

Genes: ST3GAL1, ST3GAL4, ST3GAL2, ST6GALNAC1, B3GNT6, GCNT3, GCNT4, GCNT1, B4GALT5, GALNT16, GALNTL5, GALNT7, GALNT18, GALNT3, GALNT12, GALNT8, GALNT15, GALNT5, GALNT6, GALNT1, GALNT2, GALNT13, GALNT14, GALNT10, GALNTL6, GALNT11, GALNT9, GALNT17, GALNT4, POC1B-GALNT4, C1GALT1, C1GALT1C1, A4GNT